A KEGG organism pathway
Organism: Staphylococcus aureus subsp. aureus ED98 (Prokaryotes > Bacteria > Bacilli > Staphylococcus)
Projected from a reference pathway through KEGG orthologs, so not all of it need apply to this organism.

[Interactions and regulation (reference wiring, genes placed by orthology)]
Key: -> activation, -| inhibition, => induced expression, =| repressed expression, --- binding, -+- dissociation, ..> indirect effect, -/- lost interaction, ... state change.
beta-Lactam antibiotics -| pbp1; pbp2; pbp3; abcA
beta-Lactam antibiotics -> oppB group (oppB, oppC, oppD, oppF, SAAV_0951 [oppA]) (indirect effect)

[Genes]
pbp2 (SAAV_1437): penicillin-binding protein 2 [K05366; EC 2.4.99.28, 3.4.16.4]
oppF (SAAV_0950): oligopeptide ABC transporter, ATP-binding protein [K10823]
pbp1 (SAAV_1152): penicillin-binding protein 1 [K12552; EC 3.4.-.-]
pbp3 (SAAV_1544): penicillin-binding protein 3 [K12553; EC 3.4.-.-]
SAAV_0951: oligopeptide transport system substrate-binding protein [K15580]
oppB (SAAV_0947): oligopeptide ABC transporter, permease protein [K15581]
oppC (SAAV_0948): oligopeptide ABC transporter, permease protein [K15582]
oppD (SAAV_0949): oligopeptide ABC transporter, ATP-binding protein [K15583]
abcA (SAAV_0606): ABC transporter, ATP-binding/permease protein [K18104; EC 7.6.2.2]

Name of this pathway: beta-Lactam resistance - Staphylococcus aureus subsp. aureus ED98
KEGG pathway sad01501
Class: Human Diseases > Drug resistance: antimicrobial
